One subsystem of Lactobacillus rhamnosus strain Lrh13 (Tjmoutinho/Lactobacillus), a genome-scale metabolic model of Lacticaseibacillus rhamnosus: 3 reactions and 6 genes.
The model file names no subsystems; reactions are grouped by the subsystem or pathway that their identifiers have in BiGG, VMH, KEGG or MetaCyc, so a group may be only a fragment of its pathway.

1. glycerol:NAD+ 2-oxidoreductase, EC 1.1.1.6
   NAD + Glycerol <=> NADH + H+ + Glycerone  (cytosol)
   Genes: 47715_._168_._peg_._2693 or 47715_._168_._peg_._2693

2. ATP:glycerol 3-phosphotransferase, EC 2.7.1.30
   ATP + Glycerol <=> ADP + H+ + Glycerol-3-phosphate  (cytosol)
   Genes: 47715_._168_._peg_._1245 or 47715_._168_._peg_._2929 or 47715_._168_._peg_._837

3. Glycerol:NAD+ oxidoreductase, EC 1.1.1.-, 1.1.1.1, 1.1.1.21
   NAD + Glycerol <=> NADH + H+ + D-Glyceraldehyde  (cytosol)
   Genes: 47715_._168_._peg_._1203 or 47715_._168_._peg_._1496

Subsystem: Glycerolipid metabolism